MetaDraft reactions bigg2-eco43 in Pseudomonas putida KT2440 (part 1 of 3)
Subsystem of MD3 (SystemsBioinformatics/pub-data), a genome-scale metabolic model of Pseudomonas putida KT2440. It holds 556 reactions and 328 genes.

reaction | equation | compartment | EC | gene rule | PMID
1,3-propanediol dehydrogenase | 3-Hydroxypropanal + H+ + NADPH ⇌ 1,3-Propanediol + NADP+ | cytosol | - | PP_2492 | -
Na+/ 2,3-Dioxo-L-gulonate symport (periplasm) | 2,3-Dioxo-L-gulonate [periplasm] + Sodium [periplasm] → 2,3-Dioxo-L-gulonate [cytosol] + Sodium [cytosol] | several | - | PP_1167 and PP_1169 | -
2-Acyl-sn-glycero-3-phosphatidate (n-C12:0) transporter via facilitated diffusion (periplasm) | 2-dodecanoyl-sn-glycerol 3-phosphate [periplasm] → 2-dodecanoyl-sn-glycerol 3-phosphate [cytosol] | several | - | PP_1700 | -
Lysophospholipase L2 (2-acylglycerophosphotidate, n-C12:0) | 2-dodecanoyl-sn-glycerol 3-phosphate + H2O → Dodecanoate (n-C12:0) + Glycerol 3-phosphate + 2 H+ | cytosol | 3.1.1.5 | PP_4551 | -
Acyl-[acyl-carrier-protein] synthetase  (n-C12:0) | Acyl carrier protein + ATP + Dodecanoate (n-C12:0) → AMP + Dodecanoyl-ACP (n-C12:0ACP) + Diphosphate | cytosol | 6.2.1. | PP_1915 | -
Acyl-(acyl carrier protein):phosphate acyltransferase (C12:0) | Dodecanoyl-ACP (n-C12:0ACP) + H+ + Phosphate → Acyl carrier protein + Dodecanoly-phosphate (n-C12:0) | cytosol | - | PP_1912 and PP_1915 | -
Acyl-[acyl-carrier-protein] synthetase (n-C14:0) | Acyl carrier protein + ATP + Tetradecanoate (n-C14:0) → AMP + Myristoyl-ACP (n-C14:0ACP) + Diphosphate | cytosol | 6.2.1.20 | PP_1915 | -
Acyl-(acyl carrier protein):phosphate acyltransferase (C14:0) | H+ + Myristoyl-ACP (n-C14:0ACP) + Phosphate → Acyl carrier protein + Tetradecanoyl-phosphate (n-C14:0) | cytosol | - | PP_1912 and PP_1915 | -
Acyl-[acyl-carrier-protein] synthetase  (n-C14:1) | Acyl carrier protein + ATP + Tetradecenoate (n-C14:1) → AMP + Diphosphate + Cis-tetradec-7-enoyl-[acyl-carrier protein] (n-C14:1) | cytosol | 6.2.1.20 | PP_1915 | -
Acyl-(acyl carrier protein):phosphate acyltransferase (C14:1) | H+ + Phosphate + Cis-tetradec-7-enoyl-[acyl-carrier protein] (n-C14:1) → Acyl carrier protein + Tetradecanoyl-phosphate (n-C14:1) | cytosol | - | PP_1912 and PP_1915 | -
Acyl-[acyl-carrier-protein] synthetase  (n-C16:0) | Acyl carrier protein + ATP + Hexadecanoate (n-C16:0) → AMP + Palmitoyl-ACP (n-C16:0ACP) + Diphosphate | cytosol | 6.2.1.20 | PP_1915 | -
Acyl-(acyl carrier protein):phosphate acyltransferase (C16:0) | H+ + Palmitoyl-ACP (n-C16:0ACP) + Phosphate → Acyl carrier protein + Hexadecanoyl-phosphate (n-C16:0) | cytosol | - | PP_1912 and PP_1915 | -
Acyl-[acyl-carrier-protein] synthetase  (n-C16:1) | Acyl carrier protein + ATP + Hexadecenoate (n-C16:1) → AMP + Cis-hexadec-9-enoyl-[acyl-carrier protein] (n-C16:1) + Diphosphate | cytosol | - | PP_1915 | -
Acyl-(acyl carrier protein):phosphate acyltransferase (C16:1) | H+ + Cis-hexadec-9-enoyl-[acyl-carrier protein] (n-C16:1) + Phosphate → Acyl carrier protein + Hexadecanoyl-phosphate (n-C16:1) | cytosol | - | PP_1912 and PP_1915 | -
Acyl-[acyl-carrier-protein] synthetase  (n-C18:1) | Acyl carrier protein + ATP + Octadecenoate (n-C18:1) → AMP + Cis-octadec-11-enoyl-[acyl-carrier protein] (n-C18:1) + Diphosphate | cytosol | - | PP_1915 | -
Acyl-(acyl carrier protein):phosphate acyltransferase (C18:1) | H+ + Cis-octadec-11-enoyl-[acyl-carrier protein] (n-C18:1) + Phosphate → Acyl carrier protein + Octadecanoyl-phosphate (n-C18:1) | cytosol | - | PP_1912 and PP_1915 | -
Acyl-[acyl-carrier-protein] synthetase  (n-C18:0) | Acyl carrier protein + ATP + Octadecanoate (n-C18:0) → AMP + Octadecanoyl-ACP (n-C18:0ACP) + Diphosphate | cytosol | 6.2.1.20 | PP_1915 | -
Acyl-(acyl carrier protein):phosphate acyltransferase (C18:0) | H+ + Octadecanoyl-ACP (n-C18:0ACP) + Phosphate → Acyl carrier protein + Octadecanoyl-phosphate (n-C18:0) | cytosol | - | PP_1912 and PP_1915 | -
Acyl-[acyl-carrier-protein] synthetase  (n-C10:0) | Acyl carrier protein + ATP + Decanoate (n-C10:0) → AMP + Decanoyl-ACP (n-C10:0ACP) + Diphosphate | cytosol | 6.2.1.20 | PP_1915 | -
Fatty-acyl-ACP hydrolase | Decanoyl-ACP (n-C10:0ACP) + H2O → Acyl carrier protein + Decanoate (n-C10:0) + H+ | cytosol | 3.1.2.21 | PP_0922 | -
Acyl-[acyl-carrier-protein] synthetase  (n-C8:0) | Acyl carrier protein + ATP + Octanoate (n-C8:0) → AMP + Octanoyl-ACP (n-C8:0ACP) + Diphosphate | cytosol | 6.2.1. | PP_1915 | -
Fatty-acyl-ACP hydrolase | H2O + Octanoyl-ACP (n-C8:0ACP) → Acyl carrier protein + H+ + Octanoate (n-C8:0) | cytosol | 3.1.2.21 | PP_0922 | -
Acetyl-CoA ACP transacylase | Acyl carrier protein + Acetyl-CoA ⇌ Acetyl-ACP + CoA | cytosol | 2.3.1.-, 2.3.1.179, 2.3.1.180, 2.3.1.38, 2.3.1.41, 2.3.1.85, 2.3.1.86 | PP_1915 | -
UDP-N-acetylglucosamine acyltransferase | (R)-3-Hydroxytetradecanoyl-[acyl-carrier protein] + UDP-N-acetyl-D-glucosamine ⇌ Acyl carrier protein + UDP-3-O-(3-hydroxytetradecanoyl)-N-acetylglucosamine | cytosol | 2.3.1.129 | PP_1603 and PP_1915 | -
UDP-3-O-acetylglucosamine deacetylase | H2O + UDP-3-O-(3-hydroxytetradecanoyl)-N-acetylglucosamine → Acetate + UDP-3-O-(3-hydroxytetradecanoyl)-D-glucosamine | cytosol | 3.5.1.108 | PP_1343 | -
Acetyl-CoA:oxalate CoA-transferase | Acetyl-CoA + Oxalate ⇌ Acetate + Oxalyl-CoA | cytosol | - | PP_0159 | -
UDP-3-O-(3-hydroxymyristoyl)glucosamine acyltransferase | (R)-3-Hydroxytetradecanoyl-[acyl-carrier protein] + UDP-3-O-(3-hydroxytetradecanoyl)-D-glucosamine → Acyl carrier protein + H+ + UDP-2,3-bis(3-hydroxytetradecanoyl)glucosamine | cytosol | 2.3.1.191 | PP_1601 | -
Lipid A disaccaride synthase | 2,3-Bis(3-hydroxytetradecanoyl)-beta-D-glucosaminyl 1-phosphate + UDP-2,3-bis(3-hydroxytetradecanoyl)glucosamine → H+ + Lipid A Disaccharide + UDP | cytosol | 2.4.1.182 | PP_1604 | -
Tetraacyldisaccharide 4'kinase | ATP + Lipid A Disaccharide → ADP + H+ + 2,3,2'3'-Tetrakis(beta-hydroxymyristoyl)-D-glucosaminyl-1,6-beta-D-glucosamine 1,4'-bisphosphate | cytosol | 2.7.1.130 | PP_1900 | -
3-deoxy-D-manno-octulosonic acid transferase | CMP-3-deoxy-D-manno-octulosonate + 2,3,2'3'-Tetrakis(beta-hydroxymyristoyl)-D-glucosaminyl-1,6-beta-D-glucosamine 1,4'-bisphosphate → CMP + H+ + KDO-lipid IV(A) | cytosol | 2.4.99.12 | PP_4928 | -
3-deoxy-D-manno-octulosonic acid transferase | CMP-3-deoxy-D-manno-octulosonate + KDO-lipid IV(A) → CMP + H+ + KDO(2)-lipid IV(A) | cytosol | 2.4.99.13 | PP_4928 | -
Endotoxin Synthesis (lauroyl transferase) | Dodecanoyl-ACP (n-C12:0ACP) + KDO(2)-lipid IV(A) → Acyl carrier protein + KDO(2)-lipid IV(A) with laurate | cytosol | 2.3.1.241 | PP_1735 | -
UDP-sugar hydrolase | H2O + UDP-2,3-bis(3-hydroxytetradecanoyl)glucosamine → 2 H+ + 2,3-Bis(3-hydroxytetradecanoyl)-beta-D-glucosaminyl 1-phosphate + UMP | cytosol | 3.6.1.54 | PP_2902 | -
Lipoyl(octanoyl) transferase | H+ + Octanoyl-ACP (n-C8:0ACP) → Acyl carrier protein + Octanoate (protein bound) | cytosol | - | PP_4801 | -
Lipoate synthase | [4Fe-4S] iron-sulfur cluster + 2 S-Adenosyl-L-methionine + H+ + NAD+ + Octanoate (protein bound) → [2Fe-2S] iron-sulfur cluster + 2 5'-Deoxyadenosine + 2 Fe2+ + Lipoate (protein bound) + 2 L-Methionine + NADH | cytosol | - | PP_4800 | -
Biotin synthase | [2Fe-2S] iron-sulfur cluster + S-Adenosyl-L-methionine + Dethiobiotin → [2Fe-1S] desulfurated iron-sulfur cluster + Biotin + 5'-Deoxyadenosine + H+ + L-Methionine | cytosol | - | PP_0362 | -
ISC [2Fe-2S] regeneration | [2Fe-1S] desulfurated iron-sulfur cluster + IscS with bound sulfur + IscU scaffold protein → 4 H+ + IscS sulfur acceptor protein + IscU with bound [2Fe-2S] cluster | cytosol | - | PP_0843 | -
ISC [2Fe-2S] Synthesis II | FADH2 + 2 Fe2+ + 2 IscS with bound sulfur + IscU with bound [2Fe-2S] cluster → FAD + 6 H+ + 2 IscS sulfur acceptor protein + IscU with two bound [2Fe-2S] clusters | cytosol | - | PP_0843 | -
ISC [4Fe-4S] Reduction | FADH2 + 2 H+ + IscU with two bound [2Fe-2S] clusters → FAD + IscU with bound [4Fe-4S] cluster | cytosol | - | PP_0843 | -
ISC [4Fe-4S] Transfer | 4 H+ + IscU with bound [4Fe-4S] cluster → [4Fe-4S] iron-sulfur cluster + IscU scaffold protein | cytosol | - | PP_0844 and PP_0843 | -
ISC [2Fe-2S] Synthesis | FADH2 + 2 Fe2+ + 2 IscS with bound sulfur + IscU scaffold protein → FAD + 6 H+ + 2 IscS sulfur acceptor protein + IscU with bound [2Fe-2S] cluster | cytosol | - | PP_0843 | -
ISC [2Fe-2S] Transfer | 4 H+ + IscU with bound [2Fe-2S] cluster → [2Fe-2S] iron-sulfur cluster + IscU scaffold protein | cytosol | - | PP_0844 and PP_0843 | -
SUF [2Fe-2S] regeneration | [2Fe-1S] desulfurated iron-sulfur cluster + ATP + H2O + SufBCD scaffold complex + SufSE with bound sulfur → ADP + 5 H+ + Phosphate + SufBCD with bound [2Fe-2S] cluster + SufSE sulfur acceptor complex | cytosol | - | PP_1528 | -
SUF [2Fe-2S] Synthesis II | ATP + FADH2 + 2 Fe2+ + H2O + SufBCD with bound [2Fe-2S] cluster + 2 SufSE with bound sulfur → ADP + FAD + 7 H+ + Phosphate + SufBCD with two bound [2Fe-2S] clusters + 2 SufSE sulfur acceptor complex | cytosol | - | PP_1528 | -
SUF Cysteine desulfuration | L-Cysteine + SufSE sulfur acceptor complex → L-Alanine + SufSE with bound sulfur | cytosol | - | PP_1528 | -
L-alanine transaminase | 2-Oxoglutarate + L-Alanine ⇌ L-Glutamate + Pyruvate | cytosol | 2.6.1.2 | PP_0817 or PP_1872 | -
Gamma glutamyl putrescine synthase | ATP + L-Glutamate + Putrescine → ADP + Gamma-glutamyl-putrescine + H+ + Phosphate | cytosol | 6.3.1.11 | PP_5184 | -
Gamma glutamyl putrescine oxidase | Gamma-glutamyl-putrescine + H2O + O2 → Gamma-glutamyl-gamma-butyraldehyde + Hydrogen peroxide + Ammonium | cytosol | - | PP_2448 | -
L-glutamate transport via proton symport, reversible (periplasm) | L-Glutamate [periplasm] + H+ [periplasm] ⇌ L-Glutamate [cytosol] + H+ [cytosol] | several | - | PP_0137 | -
SUF [2Fe-2S] Synthesis | ATP + FADH2 + 2 Fe2+ + H2O + SufBCD scaffold complex + 2 SufSE with bound sulfur → ADP + FAD + 7 H+ + Phosphate + SufBCD with bound [2Fe-2S] cluster + 2 SufSE sulfur acceptor complex | cytosol | - | PP_1528 | -
5'-deoxyadenosine nuclosidase | 5'-Deoxyadenosine + H2O → 5'-deoxyribose + Adenine | cytosol | - | PP_3254 | -
Adenine transport via proton symport (reversible) (periplasm) | Adenine [periplasm] + H+ [periplasm] ⇌ Adenine [cytosol] + H+ [cytosol] | several | - | PP_4653 or PP_3992 | -
L-amino acid N-acyltransferase | Acetyl-CoA + L-Methionine ⇌ N-Acetylmethionine + CoA + H+ | cytosol | - | PP_4846 | -
L-methionine tranport out via proton antiport (periplasm) | H+ [periplasm] + L-Methionine [cytosol] → H+ [cytosol] + L-Methionine [periplasm] | several | - | PP_1248 | -
L-methionine transport via ABC system (periplasm) | ATP [cytosol] + H2O [cytosol] + L-Methionine [periplasm] → ADP [cytosol] + H+ [cytosol] + L-Methionine [cytosol] + Phosphate [cytosol] | several | - | PP_0112 and PP_0219 | -
Iron (Fe+2) transport out via proton antiport (periplasm) | Fe2+ [cytosol] + H+ [periplasm] → Fe2+ [periplasm] + H+ [cytosol] | several | - | PP_4774 | -
Iron (+2) transport in via permease (no H+) | Fe2+ [periplasm] → Fe2+ [cytosol] | several | - | PP_1836 | -
Ferroxidase | 4 Fe2+ + 4 H+ + O2 → 4 Iron (Fe3+) + 2 H2O | periplasm | 1.16.3.1 | PP_1082 or PP_5380 | -
Acyl-phosphate:glycerol-3-phosphate acyltransferase (C18:0) | Glycerol 3-phosphate + Octadecanoyl-phosphate (n-C18:0) → 1-octadecanoyl-sn-glycerol 3-phosphate + H+ + Phosphate | cytosol | - | PP_0391 | -
Acyl-phosphate:glycerol-3-phosphate acyltransferase (C18:1) | Glycerol 3-phosphate + Octadecanoyl-phosphate (n-C18:1) → 1-octadec-11-enoyl-sn-glycerol 3-phosphate + H+ + Phosphate | cytosol | - | PP_0391 | -
Acyl-phosphate:glycerol-3-phosphate acyltransferase (C16:1) | Glycerol 3-phosphate + Hexadecanoyl-phosphate (n-C16:1) → 1-hexadec-9-enoyl-sn-glycerol 3-phosphate + H+ + Phosphate | cytosol | - | PP_0391 | -
Fatty-acyl-ACP hydrolase | H2O + Cis-hexadec-9-enoyl-[acyl-carrier protein] (n-C16:1) → Acyl carrier protein + H+ + Hexadecenoate (n-C16:1) | cytosol | 3.1.2.14 | PP_0922 | -
Acyl-phosphate:glycerol-3-phosphate acyltransferase (C16:0) | Glycerol 3-phosphate + Hexadecanoyl-phosphate (n-C16:0) → 1-hexadecanoyl-sn-glycerol 3-phosphate + H+ + Phosphate | cytosol | - | PP_0391 | -
Fatty-acyl-ACP hydrolase | H2O + Palmitoyl-ACP (n-C16:0ACP) → Acyl carrier protein + H+ + Hexadecanoate (n-C16:0) | cytosol | 3.1.2.14 | PP_0922 | -
Acyl-phosphate:glycerol-3-phosphate acyltransferase (C14:1) | Glycerol 3-phosphate + Tetradecanoyl-phosphate (n-C14:1) → 1-tetradec-7-enoyl-sn-glycerol 3-phosphate + H+ + Phosphate | cytosol | - | PP_0391 | -
Fatty-acyl-ACP hydrolase | H2O + Cis-tetradec-7-enoyl-[acyl-carrier protein] (n-C14:1) → Acyl carrier protein + H+ + Tetradecenoate (n-C14:1) | cytosol | 3.1.2.14 | PP_0922 | -
Glycerol-3-phosphate acyltransferase (C14:1) | Glycerol 3-phosphate + Cis-tetradec-7-enoyl-[acyl-carrier protein] (n-C14:1) → 1-tetradec-7-enoyl-sn-glycerol 3-phosphate + Acyl carrier protein | cytosol | 2.3.1.15 | PP_1915 | -
Acyl-phosphate:glycerol-3-phosphate acyltransferase (C14:0) | Glycerol 3-phosphate + Tetradecanoyl-phosphate (n-C14:0) → 1-tetradecanoyl-sn-glycerol 3-phosphate + H+ + Phosphate | cytosol | - | PP_0391 | -
Fatty-acyl-ACP hydrolase | H2O + Myristoyl-ACP (n-C14:0ACP) → Acyl carrier protein + H+ + Tetradecanoate (n-C14:0) | cytosol | 3.1.2.14 | PP_0922 | -
Glycerol-3-phosphate acyltransferase (C14:0) | Glycerol 3-phosphate + Myristoyl-ACP (n-C14:0ACP) → 1-tetradecanoyl-sn-glycerol 3-phosphate + Acyl carrier protein | cytosol | 2.3.1.15 | PP_1915 | -
Acyl-phosphate:glycerol-3-phosphate acyltransferase (C12:0) | Dodecanoly-phosphate (n-C12:0) + Glycerol 3-phosphate → 1-dodecanoyl-sn-glycerol 3-phosphate + H+ + Phosphate | cytosol | - | PP_0391 | -
Fatty-acyl-ACP hydrolase | Dodecanoyl-ACP (n-C12:0ACP) + H2O → Acyl carrier protein + Dodecanoate (n-C12:0) + H+ | cytosol | 3.1.2.21 | PP_0922 | -
2-Acyl-sn-glycero-3-phosphatidate (n-C14:0) transporter via facilitated diffusion (periplasm) | 2-tetradecanoyl-sn-glycerol 3-phosphate [periplasm] → 2-tetradecanoyl-sn-glycerol 3-phosphate [cytosol] | several | - | PP_1700 | -
Lysophospholipase L2 (2-acylglycerophosphotidate, n-C14:0) | 2-tetradecanoyl-sn-glycerol 3-phosphate + H2O → Glycerol 3-phosphate + 2 H+ + Tetradecanoate (n-C14:0) | cytosol | 3.1.1.5 | PP_4551 | -
2-Acyl-sn-glycero-3-phosphatidate (n-C14:1) transporter via facilitated diffusion (periplasm) | 2-tetradec-7-enoyl-sn-glycerol 3-phosphate [periplasm] → 2-tetradec-7-enoyl-sn-glycerol 3-phosphate [cytosol] | several | - | PP_1700 | -
Lysophospholipase L2 (2-acylglycerophosphotidate, n-C14:1) | 2-tetradec-7-enoyl-sn-glycerol 3-phosphate + H2O → Glycerol 3-phosphate + 2 H+ + Tetradecenoate (n-C14:1) | cytosol | 3.1.1.5 | PP_4551 | -
2-Acyl-sn-glycero-3-phosphatidate (n-C16:0) transporter via facilitated diffusion (periplasm) | 2-hexadecanoyl-sn-glycerol 3-phosphate [periplasm] → 2-hexadecanoyl-sn-glycerol 3-phosphate [cytosol] | several | - | PP_1700 | -
Lysophospholipase L2 (2-acylglycerophosphotidate, n-C16:0) | 2-hexadecanoyl-sn-glycerol 3-phosphate + H2O → Glycerol 3-phosphate + 2 H+ + Hexadecanoate (n-C16:0) | cytosol | 3.1.1.5 | PP_4551 | -
2-Acyl-sn-glycero-3-phosphatidate (n-C16:1) transporter via facilitated diffusion (periplasm) | 2-hexadec-9-enoyl-sn-glycerol 3-phosphate [periplasm] → 2-hexadec-9-enoyl-sn-glycerol 3-phosphate [cytosol] | several | - | PP_1700 | -
Lysophospholipase L2 (2-acylglycerophosphotidate, n-C16:1) | 2-hexadec-9-enoyl-sn-glycerol 3-phosphate + H2O → Glycerol 3-phosphate + 2 H+ + Hexadecenoate (n-C16:1) | cytosol | - | PP_4551 | -
2-Acyl-sn-glycero-3-phosphatidate (n-C18:0) transporter via facilitated diffusion (periplasm) | 2-octadecanoyl-sn-glycerol 3-phosphate [periplasm] → 2-octadecanoyl-sn-glycerol 3-phosphate [cytosol] | several | - | PP_1700 | -
Lysophospholipase L2 (2-acylglycerophosphotidate, n-C18:0) | 2-octadecanoyl-sn-glycerol 3-phosphate + H2O → Glycerol 3-phosphate + 2 H+ + Octadecanoate (n-C18:0) | cytosol | 3.1.1.5 | PP_4551 | -
2-Acyl-sn-glycero-3-phosphatidate (n-C18:1) transporter via facilitated diffusion (periplasm) | 2-octadec-11-enoyl-sn-glycerol 3-phosphate [periplasm] → 2-octadec-11-enoyl-sn-glycerol 3-phosphate [cytosol] | several | - | PP_1700 | -
Lysophospholipase L2 (2-acylglycerophosphotidate, n-C18:1) | 2-octadec-11-enoyl-sn-glycerol 3-phosphate + H2O → Glycerol 3-phosphate + 2 H+ + Octadecenoate (n-C18:1) | cytosol | - | PP_4551 | -
2-Acyl-sn-glycero-3-phosphoethanolamine (n-C12:0) transporter via facilitated diffusion (periplasm) | 2-Acyl-sn-glycero-3-phosphoethanolamine (n-C12:0) [periplasm] → 2-Acyl-sn-glycero-3-phosphoethanolamine (n-C12:0) [cytosol] | several | - | PP_1700 | -
Lysophospholipase L2 (acyltransferase, 2-acyl-glycerophosphoethanolamine, n-C12:0) | 2-Acyl-sn-glycero-3-phosphoethanolamine (n-C12:0) + Phosphatidylglycerol (didodecanoyl, n-C12:0) → Acyl phosphatidylglycerol (n-C12:0) + Sn-Glycero-3-phosphoethanolamine | cytosol | - | PP_4551 | -
Glycerophosphodiester phosphodiesterase (Glycerophosphoethanolamine) | Sn-Glycero-3-phosphoethanolamine + H2O → Ethanolamine + Glycerol 3-phosphate + H+ | cytosol | 3.1.4.2, 3.1.4.46 | PP_2152 | -
Ethanolamine ammonia-lyase | Ethanolamine → Acetaldehyde + Ammonium | cytosol | 4.3.1.7 | PP_0543 and PP_0542 | -
Aldehyde dehydrogenase (acetaldehyde, NADP) | Acetaldehyde + H2O + NADP+ → Acetate + 2 H+ + NADPH | cytosol | 1.2.1.-, 1.2.1.4, 1.2.1.5 | PP_2723 or PP_2492 or PP_1274 | -
Lysophospholipase L2 (2-acylglycerophosphoethanolamine, n-C12:0) | 2-Acyl-sn-glycero-3-phosphoethanolamine (n-C12:0) + H2O → Dodecanoate (n-C12:0) + Sn-Glycero-3-phosphoethanolamine + H+ | cytosol | - | PP_4551 | -
2-Acyl-sn-glycero-3-phosphoethanolamine (n-C14:0) transporter via facilitated diffusion (periplasm) | 2-Acyl-sn-glycero-3-phosphoethanolamine (n-C14:0) [periplasm] → 2-Acyl-sn-glycero-3-phosphoethanolamine (n-C14:0) [cytosol] | several | - | PP_1700 | -
Lysophospholipase L2 (acyltransferase, 2-acyl-glycerophosphoethanolamine, n-C14:0) | 2-Acyl-sn-glycero-3-phosphoethanolamine (n-C14:0) + Phosphatidylglycerol (ditetradecanoyl, n-C14:0) → Acyl phosphatidylglycerol (n-C14:0) + Sn-Glycero-3-phosphoethanolamine | cytosol | - | PP_4551 | -
Lysophospholipase L2 (2-acylglycerophosphoethanolamine, n-C14:0) | 2-Acyl-sn-glycero-3-phosphoethanolamine (n-C14:0) + H2O → Sn-Glycero-3-phosphoethanolamine + H+ + Tetradecanoate (n-C14:0) | cytosol | - | PP_4551 | -
2-Acyl-sn-glycero-3-phosphoethanolamine (n-C14:1) transporter via facilitated diffusion (periplasm) | 2-Acyl-sn-glycero-3-phosphoethanolamine (n-C14:1) [periplasm] → 2-Acyl-sn-glycero-3-phosphoethanolamine (n-C14:1) [cytosol] | several | - | PP_1700 | -
Lysophospholipase L2 (acyltransferase, 2-acyl-glycerophosphoethanolamine, n-C14:1) | 2-Acyl-sn-glycero-3-phosphoethanolamine (n-C14:1) + Phosphatidylglycerol (ditetradec-7-enoyl, n-C14:1) → Acyl phosphatidylglycerol (n-C14:1) + Sn-Glycero-3-phosphoethanolamine | cytosol | - | PP_4551 | -
Lysophospholipase L2 (2-acylglycerophosphoethanolamine, n-C14:1) | 2-Acyl-sn-glycero-3-phosphoethanolamine (n-C14:1) + H2O → Sn-Glycero-3-phosphoethanolamine + H+ + Tetradecenoate (n-C14:1) | cytosol | - | PP_4551 | -
2-Acyl-sn-glycero-3-phosphoethanolamine (n-C16:1) transporter via facilitated diffusion (periplasm) | 2-Acyl-sn-glycero-3-phosphoethanolamine (n-C16:1) [periplasm] → 2-Acyl-sn-glycero-3-phosphoethanolamine (n-C16:1) [cytosol] | several | - | PP_1700 | -
Lysophospholipase L2 (acyltransferase, 2-acyl-glycerophosphoethanolamine, n-C16:1) | 2-Acyl-sn-glycero-3-phosphoethanolamine (n-C16:1) + Phosphatidylglycerol (dihexadec-9-enoyl, n-C16:1) → Acyl phosphatidylglycerol (n-C16:1) + Sn-Glycero-3-phosphoethanolamine | cytosol | - | PP_4551 | -
Lysophospholipase L2 (2-acylglycerophosphoethanolamine, n-C16:1) | 2-Acyl-sn-glycero-3-phosphoethanolamine (n-C16:1) + H2O → Sn-Glycero-3-phosphoethanolamine + H+ + Hexadecenoate (n-C16:1) | cytosol | - | PP_4551 | -
2-Acyl-sn-glycero-3-phosphoethanolamine (n-C18:0) transporter via facilitated diffusion (periplasm) | 2-Acyl-sn-glycero-3-phosphoethanolamine (n-C18:0) [periplasm] → 2-Acyl-sn-glycero-3-phosphoethanolamine (n-C18:0) [cytosol] | several | - | PP_1700 | -
Lysophospholipase L2 (acyltransferase, 2-acyl-glycerophosphoethanolamine, n-C18:0) | 2-Acyl-sn-glycero-3-phosphoethanolamine (n-C18:0) + Phosphatidylglycerol (dioctadecanoyl, n-C18:0) → Acyl phosphatidylglycerol (n-C18:0) + Sn-Glycero-3-phosphoethanolamine | cytosol | - | PP_4551 | -
Lysophospholipase L2 (2-acylglycerophosphoethanolamine, n-C18:0) | 2-Acyl-sn-glycero-3-phosphoethanolamine (n-C18:0) + H2O → Sn-Glycero-3-phosphoethanolamine + H+ + Octadecanoate (n-C18:0) | cytosol | 3.1.1.5 | PP_4551 | -
2-Acyl-sn-glycero-3-phosphoethanolamine (n-C18:1) transporter via facilitated diffusion (periplasm) | 2-Acyl-sn-glycero-3-phosphoethanolamine (n-C18:1) [periplasm] → 2-Acyl-sn-glycero-3-phosphoethanolamine (n-C18:1) [cytosol] | several | - | PP_1700 | -
Lysophospholipase L2 (acyltransferase, 2-acyl-glycerophosphoethanolamine, n-C18:1) | 2-Acyl-sn-glycero-3-phosphoethanolamine (n-C18:1) + Phosphatidylglycerol (dioctadec-11-enoyl, n-C18:1) → Acyl phosphatidylglycerol (n-C18:1) + Sn-Glycero-3-phosphoethanolamine | cytosol | - | PP_4551 | -
Lysophospholipase L2 (2-acylglycerophosphoethanolamine, n-C18:1) | 2-Acyl-sn-glycero-3-phosphoethanolamine (n-C18:1) + H2O → Sn-Glycero-3-phosphoethanolamine + H+ + Octadecenoate (n-C18:1) | cytosol | - | PP_4551 | -
2-Acyl-sn-glycero-3-phosphoglycerol (n-C12:0) transporter via facilitated diffusion (periplasm) | 2-Acyl-sn-glycero-3-phosphoglycerol (n-C12:0) [periplasm] → 2-Acyl-sn-glycero-3-phosphoglycerol (n-C12:0) [cytosol] | several | - | PP_1700 | -
Lysophospholipase L2 (acyltransferase, 2-acyl-glycerophosphoglycerol, n-C12:0) | 2-Acyl-sn-glycero-3-phosphoglycerol (n-C12:0) + Phosphatidylglycerol (didodecanoyl, n-C12:0) → Acyl phosphatidylglycerol (n-C12:0) + Glycerophosphoglycerol | cytosol | - | PP_4551 | -
Glycerophosphodiester phosphodiesterase (Glycerophosphoglycerol) | Glycerophosphoglycerol + H2O → Glycerol 3-phosphate + Glycerol + H+ | cytosol | 3.1.4.46 | PP_2152 | -
Lysophospholipase L2 (2-acylglycerophosphoglycerol, n-C12:0) | 2-Acyl-sn-glycero-3-phosphoglycerol (n-C12:0) + H2O → Dodecanoate (n-C12:0) + Glycerophosphoglycerol + H+ | cytosol | - | PP_4551 | -
2-Acyl-sn-glycero-3-phosphoglycerol (n-C14:0) transporter via facilitated diffusion (periplasm) | 2-Acyl-sn-glycero-3-phosphoglycerol (n-C14:0) [periplasm] → 2-Acyl-sn-glycero-3-phosphoglycerol (n-C14:0) [cytosol] | several | - | PP_1700 | -
Lysophospholipase L2 (acyltransferase, 2-acyl-glycerophosphoglycerol, n-C14:0) | 2-Acyl-sn-glycero-3-phosphoglycerol (n-C14:0) + Phosphatidylglycerol (ditetradecanoyl, n-C14:0) → Acyl phosphatidylglycerol (n-C14:0) + Glycerophosphoglycerol | cytosol | - | PP_4551 | -
Lysophospholipase L2 (2-acylglycerophosphoglycerol, n-C14:0) | 2-Acyl-sn-glycero-3-phosphoglycerol (n-C14:0) + H2O → Glycerophosphoglycerol + H+ + Tetradecanoate (n-C14:0) | cytosol | - | PP_4551 | -
2-Acyl-sn-glycero-3-phosphoglycerol (n-C14:1) transporter via facilitated diffusion (periplasm) | 2-Acyl-sn-glycero-3-phosphoglycerol (n-C14:1) [periplasm] → 2-Acyl-sn-glycero-3-phosphoglycerol (n-C14:1) [cytosol] | several | - | PP_1700 | -
Lysophospholipase L2 (acyltransferase, 2-acyl-glycerophosphoglycerol, n-C14:1) | 2-Acyl-sn-glycero-3-phosphoglycerol (n-C14:1) + Phosphatidylglycerol (ditetradec-7-enoyl, n-C14:1) → Acyl phosphatidylglycerol (n-C14:1) + Glycerophosphoglycerol | cytosol | - | PP_4551 | -
Lysophospholipase L2 (2-acylglycerophosphoglycerol, n-C14:1) | 2-Acyl-sn-glycero-3-phosphoglycerol (n-C14:1) + H2O → Glycerophosphoglycerol + H+ + Tetradecenoate (n-C14:1) | cytosol | - | PP_4551 | -
2-Acyl-sn-glycero-3-phosphoglycerol (n-C16:1) transporter via facilitated diffusion (periplasm) | 2-Acyl-sn-glycero-3-phosphoglycerol (n-C16:1) [periplasm] → 2-Acyl-sn-glycero-3-phosphoglycerol (n-C16:1) [cytosol] | several | - | PP_1700 | -
Lysophospholipase L2 (acyltransferase, 2-acyl-glycerophosphoglycerol, n-C16:1) | 2-Acyl-sn-glycero-3-phosphoglycerol (n-C16:1) + Phosphatidylglycerol (dihexadec-9-enoyl, n-C16:1) → Acyl phosphatidylglycerol (n-C16:1) + Glycerophosphoglycerol | cytosol | - | PP_4551 | -
Lysophospholipase L2 (2-acylglycerophosphoglycerol, n-C16:1) | 2-Acyl-sn-glycero-3-phosphoglycerol (n-C16:1) + H2O → Glycerophosphoglycerol + H+ + Hexadecenoate (n-C16:1) | cytosol | - | PP_4551 | -
2-Acyl-sn-glycero-3-phosphoglycerol (n-C18:0) transporter via facilitated diffusion (periplasm) | 2-Acyl-sn-glycero-3-phosphoglycerol (n-C18:0) [periplasm] → 2-Acyl-sn-glycero-3-phosphoglycerol (n-C18:0) [cytosol] | several | - | PP_1700 | -
Lysophospholipase L2 (acyltransferase, 2-acyl-glycerophosphoglycerol, n-C18:0) | 2-Acyl-sn-glycero-3-phosphoglycerol (n-C18:0) + Phosphatidylglycerol (dioctadecanoyl, n-C18:0) → Acyl phosphatidylglycerol (n-C18:0) + Glycerophosphoglycerol | cytosol | - | PP_4551 | -
Lysophospholipase L2 (2-acylglycerophosphoglycerol, n-C18:0) | 2-Acyl-sn-glycero-3-phosphoglycerol (n-C18:0) + H2O → Glycerophosphoglycerol + H+ + Octadecanoate (n-C18:0) | cytosol | - | PP_4551 | -
2-Acyl-sn-glycero-3-phosphoglycerol (n-C18:1) transporter via facilitated diffusion (periplasm) | 2-Acyl-sn-glycero-3-phosphoglycerol (n-C18:1) [periplasm] → 2-Acyl-sn-glycero-3-phosphoglycerol (n-C18:1) [cytosol] | several | - | PP_1700 | -
Lysophospholipase L2 (acyltransferase, 2-acyl-glycerophosphoglycerol, n-C18:1) | 2-Acyl-sn-glycero-3-phosphoglycerol (n-C18:1) + Phosphatidylglycerol (dioctadec-11-enoyl, n-C18:1) → Acyl phosphatidylglycerol (n-C18:1) + Glycerophosphoglycerol | cytosol | - | PP_4551 | -
Lysophospholipase L2 (2-acylglycerophosphoglycerol, n-C18:1) | 2-Acyl-sn-glycero-3-phosphoglycerol (n-C18:1) + H2O → Glycerophosphoglycerol + H+ + Octadecenoate (n-C18:1) | cytosol | - | PP_4551 | -
2-hydroxycyclohepta-1,4,6-triene-1-carboxyl-CoA thioesterase | 2-hydroxycyclohepta-1,4,6-triene-1-carboxyl-CoA + H2O → 2-hydroxycyclohepta-1,4,6-triene-1-carboxylate + CoA | cytosol | - | PP_3285 | -
2-Methyl-4-amino-5-hydroxymethylpyrimidine diphosphatase | 2-Methyl-4-amino-5-hydroxymethylpyrimidine diphosphate + H2O → 4-Amino-2-methyl-5-phosphomethylpyrimidine + H+ + Phosphate | cytosol | 3.6.1.- | PP_4013 | -
Arabinose-5-phosphate isomerase | D-Ribulose 5-phosphate ⇌ D-Arabinose 5-phosphate | cytosol | 5.3.1.13 | PP_0957 | -
3-deoxy -D-manno-octulosonic -acid 8-phosphate synthase | D-Arabinose 5-phosphate + H2O + Phosphoenolpyruvate → 3-Deoxy-D-manno-octulosonate 8-phosphate + Phosphate | cytosol | 2.5.1.55 | PP_1807 | -
3-deoxy-manno-octulosonate-8-phosphatase | H2O + 3-Deoxy-D-manno-octulosonate 8-phosphate → 3-Deoxy-D-manno-2-octulosonate + Phosphate | cytosol | 3.1.3.45 | PP_0956 | -
3-deoxy-manno-octulosonate cytidylyltransferase | CTP + 3-Deoxy-D-manno-2-octulosonate → CMP-3-deoxy-D-manno-octulosonate + Diphosphate | cytosol | 2.7.7.38 | PP_1902 | -
3-deoxy-D-manno-octulosonic acid transferase III (LPS core biosynthesis) | CMP-3-deoxy-D-manno-octulosonate + Phospho-heptosyl-phospho-heptosyl-heptosyl-kdo2-lipidA → CMP + H+ + Kdo-phospho-heptosyl-phospho-heptosyl-heptosyl-kdo2-lipidA | cytosol | - | PP_3016 | -
Aminobutyraldehyde dehydrogenase | 4-Aminobutanal + H2O + NAD+ → 4-Aminobutanoate + 2 H+ + NADH | cytosol | 1.2.1.-, 1.2.1.19, 1.2.1.3 | PP_1481 | -
Acetoacetate transport via proton symport  (periplasm) | Acetoacetate [periplasm] + H+ [periplasm] ⇌ Acetoacetate [cytosol] + H+ [cytosol] | several | - | PP_3124 | -
Acetyl-CoA acyltransferase (hexadecanoyl-CoA), (r) | 3-Oxooctadecanoyl-CoA + CoA ⇌ Acetyl-CoA + Palmitoyl-CoA (n-C16:0CoA) | cytosol | - | PP_0582 | -
Acetyl-CoA C-acetyltransferase | 2 Acetyl-CoA ⇌ Acetoacetyl-CoA + CoA | cytosol | 2.3.1.9 | PP_0582 | -
Acetyl-CoA C-acyltransferase (butanoyl-CoA) (r) | Acetyl-CoA + Butanoyl-CoA ⇌ 3-Oxohexanoyl-CoA + CoA | cytosol | 2.3.1.16, 2.3.1.9 | PP_0582 | -
Acetyl-CoA C-acyltransferase (hexanoyl-CoA) (r) | Acetyl-CoA + Hexanoyl-CoA (n-C6:0CoA) ⇌ 3-Oxooctanoyl-CoA + CoA | cytosol | 2.3.1.9 | PP_0582 | -
Acetyl-CoA C-acyltransferase (octanoyl-CoA) (r) | Acetyl-CoA + Octanoyl-CoA (n-C8:0CoA) ⇌ 3-Oxodecanoyl-CoA + CoA | cytosol | 2.3.1.16, 2.3.1.9 | PP_0582 | -
Acetyl-CoA C-acyltransferase (decanoyl-CoA) (r) | Acetyl-CoA + Decanoyl-CoA (n-C10:0CoA) ⇌ 3-Oxododecanoyl-CoA + CoA | cytosol | 2.3.1.9 | PP_0582 | -
Acetyl-CoA C-acyltransferase (dodecanoyl-CoA) (r) | Acetyl-CoA + Dodecanoyl-CoA (n-C12:0CoA) ⇌ 3-Oxotetradecanoyl-CoA + CoA | cytosol | 2.3.1.16, 2.3.1.9 | PP_0582 | -
Acetyl-CoA C-acyltransferase (tetradecanoyl-CoA) (r) | Acetyl-CoA + Tetradecanoyl-CoA (n-C14:0CoA) ⇌ 3-Oxohexadecanoyl-CoA + CoA | cytosol | 2.3.1.155, 2.3.1.16, 2.3.1.9 | PP_0582 | -
D-glucose O-acetyltransferase | Acetyl-CoA + D-Glucose ⇌ 6-Acetyl-D-glucose + CoA | cytosol | 2.3.1.79 | PP_5163 | -
Maltose O-acetyltransferase | Acetyl-CoA + Maltose ⇌ Acetyl-maltose + CoA | cytosol | 2.3.1.79 | PP_5163 | -
Spermidine acetyltransferase | Acetyl-CoA + Spermidine → N1-Acetylspermidine + CoA + H+ | cytosol | 2.3.1.57 | PP_0820 | -
Spermidine acetyltransferase (N8) | Acetyl-CoA + Spermidine → CoA + H+ + N8-Acetylspermidine | cytosol | 2.3.1.57, 2.6.1.29 | PP_0820 | -
Fatty-acid-CoA thioesterase (hexadecanoate) | H2O + Palmitoyl-CoA (n-C16:0CoA) → CoA + H+ + Hexadecanoate (n-C16:0) | cytosol | 3.1.2.2, 3.1.2.22 | PP_4762 | -
Arabinose modified core oligosaccharide lipid A transport via ABC system (periplasm to extracellular) | 4-Amino-4-deoxy-L-arabinose modified core oligosaccharide lipid A [periplasm] + ATP [cytosol] + H2O [cytosol] → 4-Amino-4-deoxy-L-arabinose modified core oligosaccharide lipid A [extracellular space] + ADP [cytosol] + H+ [cytosol] + Phosphate [cytosol] | several | - | PP_0404 and PP_0982 and PP_0954 and PP_0953 | -
Trans-aconitate methyltransferase | Trans-Aconitate + S-Adenosyl-L-methionine → E-3-carboxy-2-pentenedioate 6-methyl ester + S-Adenosyl-L-homocysteine | cytosol | 2.1.1.144 | PP_2545 | -
S-adenosylhomocysteine nucleosidase | S-Adenosyl-L-homocysteine + H2O → Adenine + S-Ribosyl-L-homocysteine | cytosol | 3.2.2.9 | PP_3254 | -
Acid phosphatase (FMN) | FMN + H2O → Phosphate + Riboflavin | cytosol | 3.1.3.102, 3.1.3.2 | PP_5231 | -
O-Acetyl-L-serine export via facilitated transport | O-Acetyl-L-serine [cytosol] → O-Acetyl-L-serine [periplasm] | several | - | PP_3405 or PP_2872 | -
Na+/Acetate symport (periplasm) | Acetate [periplasm] + Sodium [periplasm] → Acetate [cytosol] + Sodium [cytosol] | several | - | PP_1743 | -
Adenosylcobalimin transport via ton system (extermal) | Adenosylcobalamin [extracellular space] + H+ [periplasm] → Adenosylcobalamin [periplasm] + H+ [cytosol] | several | - | PP_5306 and PP_0525 and PP_5307 | -
Adenosylcobalamin transport via ABC system (periplasm) | Adenosylcobalamin [periplasm] + ATP [cytosol] + H2O [cytosol] → Adenosylcobalamin [cytosol] + ADP [cytosol] + H+ [cytosol] + Phosphate [cytosol] | several | - | PP_0524 and PP_4688 | -
ADPribose diphosphatase | ADPribose + H2O → AMP + 2 H+ + Alpha-D-Ribose 5-phosphate | cytosol | 3.6.1.13 | PP_0260 or PP_4919 | -
Silver transport out via proton antiport | Silver [cytosol] + H+ [extracellular space] → Silver [extracellular space] + H+ [cytosol] | several | - | PP_5388 and PP_1384 and PP_5387 and PP_5386 | -
D-alanyl-D-alanine (DalaDala) transport via ABC system (periplasm) | D-Alanyl-D-alanine [periplasm] + ATP [cytosol] + H2O [cytosol] → ADP [cytosol] + D-Alanyl-D-alanine [cytosol] + H+ [cytosol] + Phosphate [cytosol] | several | - | PP_0881 and PP_0880 and PP_0879 and PP_0878 and PP_0885 | -
L-alanine transport in via proton symport (periplasm) | L-Alanine [periplasm] + H+ [periplasm] → L-Alanine [cytosol] + H+ [cytosol] | several | - | PP_4840 | -
L-alanine transport in via sodium symport (periplasm) | L-Alanine [periplasm] + Sodium [periplasm] → L-Alanine [cytosol] + Sodium [cytosol] | several | - | PP_0496 | -
Aldehyde dehydrogenase (propanal, NADP) | H2O + NADP+ + Propanal → 2 H+ + NADPH + Propionate (n-C3:0) | cytosol | - | PP_2492 | -
Apolipoprotein N-acyltransferase (phosphatidylethanolamine, periplasm) | Applipoprotein + Phosphatidylethanolamine (dihexadecanoyl, n-C16:0) → 2-Acyl-sn-glycero-3-phosphoethanolamine (n-C16:0) + Lipoprotein | periplasm | - | PP_4790 | -
2-Acyl-sn-glycero-3-phosphoethanolamine (n-C16:0) transporter via facilitated diffusion (periplasm) | 2-Acyl-sn-glycero-3-phosphoethanolamine (n-C16:0) [periplasm] → 2-Acyl-sn-glycero-3-phosphoethanolamine (n-C16:0) [cytosol] | several | - | PP_1700 | -
Lysophospholipase L2 (acyltransferase, 2-acyl-glycerophosphoethanolamine, n-C16:0) | 2-Acyl-sn-glycero-3-phosphoethanolamine (n-C16:0) + Phosphatidylglycerol (dihexadecanoyl, n-C16:0) → Acyl phosphatidylglycerol (n-C16:0) + Sn-Glycero-3-phosphoethanolamine | cytosol | - | PP_4551 | -
Lysophospholipase L2 (2-acylglycerophosphoethanolamine, n-C16:0) | 2-Acyl-sn-glycero-3-phosphoethanolamine (n-C16:0) + H2O → Sn-Glycero-3-phosphoethanolamine + H+ + Hexadecanoate (n-C16:0) | cytosol | 3.1.1.5 | PP_4551 | -
Apolipoprotein N-acyltransferase (phosphatidylglycerol, periplasm) | Applipoprotein + Phosphatidylglycerol (dihexadecanoyl, n-C16:0) → 2-Acyl-sn-glycero-3-phosphoglycerol (n-C16:0) + Lipoprotein | periplasm | - | PP_4790 | -
2-Acyl-sn-glycero-3-phosphoglycerol (n-C16:0) transporter via facilitated diffusion (periplasm) | 2-Acyl-sn-glycero-3-phosphoglycerol (n-C16:0) [periplasm] → 2-Acyl-sn-glycero-3-phosphoglycerol (n-C16:0) [cytosol] | several | - | PP_1700 | -
Lysophospholipase L2 (acyltransferase, 2-acyl-glycerophosphoglycerol, n-C16:0) | 2-Acyl-sn-glycero-3-phosphoglycerol (n-C16:0) + Phosphatidylglycerol (dihexadecanoyl, n-C16:0) → Acyl phosphatidylglycerol (n-C16:0) + Glycerophosphoglycerol | cytosol | - | PP_4551 | -
Lysophospholipase L2 (2-acylglycerophosphoglycerol, n-C16:0) | 2-Acyl-sn-glycero-3-phosphoglycerol (n-C16:0) + H2O → Glycerophosphoglycerol + H+ + Hexadecanoate (n-C16:0) | cytosol | - | PP_4551 | -
Aldose reductase (methylglyoxal) | H+ + Methylglyoxal + NADPH → Acetol cytosol + NADP+ | cytosol | 1.1.1.- | PP_3174 or PP_2368 or PP_3120 | -
Amylomaltase (maltotriose) | Maltose + Maltotriose → D-Glucose + Maltotetraose | cytosol | 2.4.1.25 | PP_4052 | -
Amylomaltase (maltotetraose) | Maltose + Maltotetraose → D-Glucose + Maltopentaose | cytosol | 2.4.1.25 | PP_4052 | -
Amylomaltase (maltopentaose) | Maltose + Maltopentaose → D-Glucose + Maltohexaose | cytosol | 2.4.1.25 | PP_4052 | -
Amylomaltase (maltohexaose) | Maltose + Maltohexaose → D-Glucose + Maltoheptaose | cytosol | 2.4.1.25 | PP_4052 | -
Adenosylmethionine-8-amino-7-oxononanoate transaminase | 8-Amino-7-oxononanoate + S-Adenosyl-L-methionine ⇌ S-Adenosyl-4-methylthio-2-oxobutanoate + 7,8-Diaminononanoate | cytosol | 2.6.1.62 | PP_4984 | -
Dethiobiotin synthase | ATP + CO2 + 7,8-Diaminononanoate → ADP + Dethiobiotin + 3 H+ + Phosphate | cytosol | 6.3.3.3 | PP_0366 | -
L-arabinose transport via proton antiport (periplasm) | L-Arabinose [cytosol] + H+ [periplasm] → L-Arabinose [periplasm] + H+ [cytosol] | several | - | PP_2428 | -
L-arginine transport out via proton antiport (cytoplasm to periplasm) | L-Arginine [cytosol] + H+ [periplasm] → L-Arginine [periplasm] + H+ [cytosol] | several | - | PP_0916 | -
L-aspartate transport in via proton symport (periplasm) | L-Aspartate [periplasm] + H+ [periplasm] → L-Aspartate [cytosol] + H+ [cytosol] | several | - | PP_0137 | -
L-allo-threonine dehydrogenase | L-Allo-threonine + NADP+ ⇌ L-2-Amino-3-oxobutanoate + H+ + NADPH | cytosol | 1.1.1.381 | PP_4862 | -
Beta-alanine transport in via proton symport (periplasm) | Beta-Alanine [periplasm] + H+ [periplasm] → Beta-Alanine [cytosol] + H+ [cytosol] | several | - | PP_4840 | -